Glutamate metabolism in Nevskia ramosa DSM 11499
Subsystem of EMBL GEMs Nevskia ramosa DSM 11499, a genome-scale metabolic model of Nevskia ramosa DSM 11499. It holds 5 reactions and 8 genes.
The model file names no subsystems; reactions are grouped by the subsystem or pathway that their identifiers have in BiGG, VMH, KEGG or MetaCyc, so a group may be only a fragment of its pathway.

1. Glutamine synthetase (GLNS), EC 6.3.1.2
   ATP + L-Glutamate + Ammonium -> ADP + L-Glutamine + H+ + Phosphate  (cytosol)
   Genes: WP_022976315.1

2. Glutaminase (GLUN), EC 6.3.5.5
   L-Glutamine + H2O -> L-Glutamate + Ammonium  (cytosol)
   Genes: WP_022975757.1 or WP_028475190.1 or WP_084711339.1

3. Glutamate Decarboxylase (GLUDC), EC 4.1.1.15
   L-Glutamate + H+ -> 4-Aminobutanoate + CO2  (cytosol)
   Genes: WP_022976253.1

4. Glutamate dehydrogenase  NAD (GLUDxi), EC 1.4.1.4
   L-Glutamate + H2O + NAD+ -> 2-Oxoglutarate + H+ + NADH + Ammonium  (cytosol)
   Genes: WP_022977183.1

5. Glutamate synthase (NADPH) (GLUSy), EC 1.4.1.13
   2-Oxoglutarate + L-Glutamine + H+ + NADPH -> 2 L-Glutamate + NADP+  (cytosol)
   Genes: WP_022976574.1 and WP_022976576.1

Genes: WP_022976315.1, WP_022976253.1, WP_022977183.1, WP_022975757.1, WP_028475190.1, WP_084711339.1, WP_022976574.1, WP_022976576.1